# Valine, leucine and isoleucine biosynthesis - Vibrio cholerae O1 MJ-1236
KEGG pathway vcj00290
Organism: Vibrio cholerae O1 MJ-1236 (Prokaryotes > Bacteria > other Gammaproteobacteria > Vibrio)
Derived from the reference map by orthology, which does not show that the pathway is active here.
Class: Metabolism > Amino acid metabolism

## Valine/isoleucine biosynthesis, pyruvate => valine / 2-oxobutanoate => isoleucine (module M00019, complete in this genome)
1. Pyruvate => (S)-2-Acetolactate. (S)-2-Acetolactate + CO2 <=> 2 Pyruvate (R00226, EC 2.2.1.6). Catalysed by acetolactate synthase I/II/III large subunit: VCD_001499, VCD_001873, VCD_002786; acetolactate synthase I/III small subunit: VCD_001874; acetolactate synthase II small subunit: VCD_001498.
2. (S)-2-Acetolactate <=> 3-Hydroxy-3-methyl-2-oxobutanoic acid (R05071, EC 1.1.1.86). Catalysed by ketol-acid reductoisomerase: VCD_001447.
3. 3-Hydroxy-3-methyl-2-oxobutanoic acid <=> (R)-2,3-Dihydroxy-3-methylbutanoate. (R)-2,3-Dihydroxy-3-methylbutanoate + NADP+ <=> 3-Hydroxy-3-methyl-2-oxobutanoic acid + NADPH + H+ (R04440, EC 1.1.1.86). Catalysed by ketol-acid reductoisomerase: VCD_001447.
Alternative to steps 2-3: (S)-2-Acetolactate => (R)-2,3-Dihydroxy-3-methylbutanoate. (R)-2,3-Dihydroxy-3-methylbutanoate + NADP+ <=> (S)-2-Acetolactate + NADPH + H+ (R04439, EC 1.1.1.86). Catalysed by ketol-acid reductoisomerase: VCD_001447.
4. (R)-2,3-Dihydroxy-3-methylbutanoate => 3-Methyl-2-oxobutanoic acid. (R)-2,3-Dihydroxy-3-methylbutanoate <=> 3-Methyl-2-oxobutanoic acid + H2O (R04441, EC 4.2.1.9). Catalysed by dihydroxy-acid dehydratase: VCD_001496.
5. 3-Methyl-2-oxobutanoic acid => L-Valine. L-Valine + 2-Oxoglutarate <=> 3-Methyl-2-oxobutanoic acid + L-Glutamate (R01214, EC 2.6.1.42). Catalysed by branched-chain amino acid aminotransferase: VCD_001497.
6. New starting compound: 2-Oxobutanoate => (S)-2-Aceto-2-hydroxybutanoate. Pyruvate + 2-Oxobutanoate <=> (S)-2-Aceto-2-hydroxybutanoate + CO2 (R08648, EC 2.2.1.6). Catalysed by acetolactate synthase I/II/III large subunit: VCD_001499, VCD_001873, VCD_002786; acetolactate synthase I/III small subunit: VCD_001874; acetolactate synthase II small subunit: VCD_001498.
7. (S)-2-Aceto-2-hydroxybutanoate <=> (R)-3-Hydroxy-3-methyl-2-oxopentanoate (R05069, EC 1.1.1.86). Catalysed by ketol-acid reductoisomerase: VCD_001447.
8. (R)-3-Hydroxy-3-methyl-2-oxopentanoate <=> (R)-2,3-Dihydroxy-3-methylpentanoate. (R)-2,3-Dihydroxy-3-methylpentanoate + NADP+ <=> (R)-3-Hydroxy-3-methyl-2-oxopentanoate + NADPH + H+ (R05068, EC 1.1.1.86). Catalysed by ketol-acid reductoisomerase: VCD_001447.
9. (R)-2,3-Dihydroxy-3-methylpentanoate => (S)-3-Methyl-2-oxopentanoic acid. (R)-2,3-Dihydroxy-3-methylpentanoate <=> (S)-3-Methyl-2-oxopentanoic acid + H2O (R05070, EC 4.2.1.9). Catalysed by dihydroxy-acid dehydratase: VCD_001496.
10. (S)-3-Methyl-2-oxopentanoic acid => L-Isoleucine. L-Isoleucine + 2-Oxoglutarate <=> (S)-3-Methyl-2-oxopentanoic acid + L-Glutamate (R02199, EC 2.6.1.42). Catalysed by branched-chain amino acid aminotransferase: VCD_001497.

## Leucine biosynthesis, 2-oxoisovalerate => 2-oxoisocaproate (module M00432, complete in this genome)
1. 3-Methyl-2-oxobutanoic acid + Acetyl-CoA => alpha-Isopropylmalate. alpha-Isopropylmalate + CoA <=> Acetyl-CoA + 3-Methyl-2-oxobutanoic acid + H2O (R01213, EC 2.3.3.13). Catalysed by 2-isopropylmalate synthase: VCD_001866.
2. alpha-Isopropylmalate <=> (2R,3S)-3-Isopropylmalate. alpha-Isopropylmalate <=> 2-Isopropylmaleate + H2O (R03968, EC 4.2.1.33). Catalysed by 3-isopropylmalate/(R)-2-methylmalate dehydratase large subunit: VCD_001864; 3-isopropylmalate/(R)-2-methylmalate dehydratase small subunit: VCD_001863. Then: (2R,3S)-3-Isopropylmalate <=> 2-Isopropylmaleate + H2O (R04001, EC 4.2.1.33). Catalysed by 3-isopropylmalate/(R)-2-methylmalate dehydratase large subunit: VCD_001864; 3-isopropylmalate/(R)-2-methylmalate dehydratase small subunit: VCD_001863.
3. (2R,3S)-3-Isopropylmalate => 4-Methyl-2-oxopentanoate. (2R,3S)-3-Isopropylmalate + NAD+ <=> (2S)-2-Isopropyl-3-oxosuccinate + NADH + H+ (R04426, EC 1.1.1.85). Catalysed by 3-isopropylmalate dehydrogenase: VCD_001865. Then: 4-Methyl-2-oxopentanoate + CO2 <=> (2S)-2-Isopropyl-3-oxosuccinate (R01652). Non-enzymatic.

## Isoleucine biosynthesis, pyruvate => 2-oxobutanoate (module M00535, partly present)
1. Pyruvate => (R)-2-Methylmalate. Reaction R07399. No gene is listed for this step.
2. (R)-2-Methylmalate => 2-Methylmaleate. (R)-2-Methylmalate <=> 2-Methylmaleate + H2O (R03896, EC 4.2.1.35). Catalysed by 3-isopropylmalate/(R)-2-methylmalate dehydratase large subunit: VCD_001864; 3-isopropylmalate/(R)-2-methylmalate dehydratase small subunit: VCD_001863.
3. 2-Methylmaleate => D-erythro-3-Methylmalate. 2-Methylmaleate + H2O <=> D-erythro-3-Methylmalate (R03898, EC 4.2.1.35). Catalysed by 3-isopropylmalate/(R)-2-methylmalate dehydratase large subunit: VCD_001864; 3-isopropylmalate/(R)-2-methylmalate dehydratase small subunit: VCD_001863.
4. D-erythro-3-Methylmalate => 2-Oxobutanoate. 2-Oxobutanoate + CO2 + NADH + H+ <=> D-erythro-3-Methylmalate + NAD+ (R00994, EC 1.1.1.85). Catalysed by 3-isopropylmalate dehydrogenase: VCD_001865.

## Further reactions
L-Threonine => 2-Oxobutanoate. L-Threonine <=> 2-Oxobutanoate + Ammonia (R00996, EC 4.3.1.19). Catalysed by threonine dehydratase: VCD_001495.
3-Methyl-2-oxobutanoic acid <=> L-Valine. L-Valine + Pyruvate <=> 3-Methyl-2-oxobutanoic acid + L-Alanine (R01215, EC 2.6.1.66). Catalysed by valine--pyruvate aminotransferase: VCD_001487; alanine-synthesizing transaminase: VCD_002390.
L-Leucine <=> 4-Methyl-2-oxopentanoate. L-Leucine + 2-Oxoglutarate <=> 4-Methyl-2-oxopentanoate + L-Glutamate (R01090, EC 2.6.1.42). Catalysed by branched-chain amino acid aminotransferase: VCD_001497.

## Modules complete in this genome
Valine/isoleucine biosynthesis, pyruvate => valine / 2-oxobutanoate => isoleucine (M00019)
Isoleucine biosynthesis, threonine => 2-oxobutanoate => isoleucine (M00570)
Leucine biosynthesis, 2-oxoisovalerate => 2-oxoisocaproate (M00432)
